HeartModel (csbl/Jenior_RIPTiDe_2020): Omega-3 fatty acid metabolism
Organism: Homo sapiens
36 reactions and 28 genes.

- H+ + linolenoyl-CoA + NADPH + O2 → (6Z,9Z,12Z,15Z)-octadecatetraenoyl-CoA + 2 H2O + NADP+ in the cytosol. RCR11948 (EC 1.14.19.-), encoded by FADS1 or FADS2 or FADS3 or MIR1908.
- (6Z,9Z,12Z,15Z)-octadecatetraenoyl-CoA + malonyl-CoA → 3-keto-eicosa-8,11,14,17-all-cis-tetraenoyl-CoA + CO2 + CoA in the cytosol. RCR11949 (EC 2.3.1.199), encoded by ELOVL5 or ELOVL6 or ELOVL2 or ELOVL7 or ELOVL1 or ELOVL4 or ELOVL3.
- 3-keto-eicosa-8,11,14,17-all-cis-tetraenoyl-CoA + H+ + NADPH → 3(S)-hydroxy-all-cis-8,11,14,17-eicosatetraenoyl-CoA + NADP+ in the cytosol. RCR11950 (EC 1.1.1.330), encoded by HSD17B12.
- 3(S)-hydroxy-all-cis-8,11,14,17-eicosatetraenoyl-CoA → eicosa-(2E,8Z,11Z,14Z,17Z)-pentaenoyl-CoA + H2O in the cytosol. RCR11951 (EC 4.2.1.134), encoded by HACD2 or HACD1 or HIGD2A or HACD4 or HACD3.
- eicosa-(2E,8Z,11Z,14Z,17Z)-pentaenoyl-CoA + H+ + NADPH → (8Z,11Z,14Z,17Z)-eicosatetraenoyl-CoA + NADP+ in the cytosol. RCR11952 (EC 1.3.1.93), encoded by TECR or TECRL.
- (8Z,11Z,14Z,17Z)-eicosatetraenoyl-CoA + H+ + NADPH + O2 → (5Z,8Z,11Z,14Z,17Z)-eicosapentaenoyl-CoA + 2 H2O + NADP+ in the cytosol. RCR11953 (EC 1.14.19.-), encoded by FADS1 or FADS2 or FADS3 or MIR1908.
- (5Z,8Z,11Z,14Z,17Z)-eicosapentaenoyl-CoA + malonyl-CoA → 3-oxo-docosa-7,10,13,16,19-all-cis-pentaenoyl-CoA + CO2 + CoA in the cytosol. RCR11954 (EC 2.3.1.199), encoded by ELOVL5 or ELOVL6 or ELOVL2 or ELOVL7 or ELOVL1 or ELOVL4 or ELOVL3.
- 3-oxo-docosa-7,10,13,16,19-all-cis-pentaenoyl-CoA + H+ + NADPH → 3(S)-hydroxy-docosa-7,10,13,16,19-all-cis-pentaenoyl-CoA + NADP+ in the cytosol. RCR11955 (EC 1.1.1.330), encoded by HSD17B12.
- 3(S)-hydroxy-docosa-7,10,13,16,19-all-cis-pentaenoyl-CoA → 2-trans-7,10,13,16,19-all-cis-docosahexaenoyl-CoA + H2O in the cytosol. RCR11956 (EC 4.2.1.134), encoded by HACD2 or HACD1 or HIGD2A or HACD4 or HACD3.
- 2-trans-7,10,13,16,19-all-cis-docosahexaenoyl-CoA + H+ + NADPH → (7Z,10Z,13Z,16Z,19Z)-docosapentaenoyl-CoA + NADP+ in the cytosol. RCR11957 (EC 1.3.1.93), encoded by TECR or TECRL.
- (7Z,10Z,13Z,16Z,19Z)-docosapentaenoyl-CoA + H+ + NADPH + O2 → (4Z,7Z,10Z,13Z,16Z,19Z)-docosahexaenoyl-CoA + 2 H2O + NADP+ in the cytosol. RCR11958, no gene assigned.
- (7Z,10Z,13Z,16Z,19Z)-docosapentaenoyl-CoA + malonyl-CoA → 3-oxo-tetracosa-9,12,15,18,21-all-cis-pentaenoyl-CoA + CO2 + CoA in the cytosol. RCR11959 (EC 2.3.1.199), encoded by ELOVL5 or ELOVL6 or ELOVL2 or ELOVL7 or ELOVL1 or ELOVL4 or ELOVL3.
- 3-oxo-tetracosa-9,12,15,18,21-all-cis-pentaenoyl-CoA + H+ + NADPH → 3(S)-hydroxy-tetracosa-9,12,15,18,21-all-cis-pentaenoyl-CoA + NADP+ in the cytosol. RCR11960 (EC 1.1.1.330), encoded by HSD17B12.
- 3(S)-hydroxy-tetracosa-9,12,15,18,21-all-cis-pentaenoyl-CoA → 2-trans-9,12,15,18,21-all-cis-tetracosahexaenoyl-CoA + H2O in the cytosol. RCR11961 (EC 4.2.1.134), encoded by HACD2 or HACD1 or HIGD2A or HACD4 or HACD3.
- 2-trans-9,12,15,18,21-all-cis-tetracosahexaenoyl-CoA + H+ + NADPH → (9Z,12Z,15Z,18Z,21Z)-tetracosapentaenoyl-CoA + NADP+ in the cytosol. RCR11962 (EC 1.3.1.93), encoded by TECR or TECRL.
- (9Z,12Z,15Z,18Z,21Z)-tetracosapentaenoyl-CoA + H+ + NADH + O2 → (6Z,9Z,12Z,15Z,18Z,21Z)-tetracosahexaenoyl-CoA + 2 H2O + NAD+ in the cytosol. RCR10166 (EC 1.14.19.3), encoded by FADS1 or FADS2 or FADS3 or MIR1908.
- (8Z,11Z,14Z,17Z)-eicosatetraenoyl-CoA + malonyl-CoA → 3-oxo-docosa-10,13,16,19-all-cis-tetraenoyl-CoA + CO2 + CoA in the cytosol. RCR11967 (EC 2.3.1.199), encoded by ELOVL5 or ELOVL6 or ELOVL2 or ELOVL7 or ELOVL1 or ELOVL4 or ELOVL3.
- 3-oxo-docosa-10,13,16,19-all-cis-tetraenoyl-CoA + H+ + NADPH → 3(S)-hydroxy-docosa-10,13,16,19-all-cis-tetraenoyl-CoA + NADP+ in the cytosol. RCR11968 (EC 1.1.1.330), encoded by HSD17B12.
- 3(S)-hydroxy-docosa-10,13,16,19-all-cis-tetraenoyl-CoA → H2O + trans,cis,cis,cis,cis-2,10,13,16,19-docosapentaenoyl-CoA in the cytosol. RCR11969 (EC 4.2.1.134), encoded by HACD2 or HACD1 or HIGD2A or HACD4 or HACD3.
- H+ + NADPH + trans,cis,cis,cis,cis-2,10,13,16,19-docosapentaenoyl-CoA → 10,13,16,19-docosatetraenoyl-CoA + NADP+ in the cytosol. RCR11970 (EC 1.3.1.93), encoded by TECR or TECRL.
- 10,13,16,19-docosatetraenoyl-CoA + malonyl-CoA → 3-oxo-tetracosa-12,15,18,21-all-cis-tetraenoyl-CoA + CO2 + CoA in the cytosol. RCR11971 (EC 2.3.1.199), encoded by ELOVL5 or ELOVL6 or ELOVL2 or ELOVL7 or ELOVL1 or ELOVL4 or ELOVL3.
- 3-oxo-tetracosa-12,15,18,21-all-cis-tetraenoyl-CoA + H+ + NADPH → 3(S)-hydroxy-tetracosa-12,15,18,21-all-cis-tetraenoyl-CoA + NADP+ in the cytosol. RCR11972 (EC 1.1.1.330), encoded by HSD17B12.
- 3(S)-hydroxy-tetracosa-12,15,18,21-all-cis-tetraenoyl-CoA → H2O + trans,cis,cis,cis,cis-2,12,15,18,21-tetracosapentaenoyl-CoA in the cytosol. RCR11973 (EC 4.2.1.134), encoded by HACD2 or HACD1 or HIGD2A or HACD4 or HACD3.
- H+ + NADPH + trans,cis,cis,cis,cis-2,12,15,18,21-tetracosapentaenoyl-CoA → 12,15,18,21-tetracosatetraenoyl-CoA + NADP+ in the cytosol. RCR11974 (EC 1.3.1.93), encoded by TECR or TECRL.
- (6Z,9Z,12Z,15Z,18Z,21Z)-tetracosahexaenoyl-CoA + O2 → delta2-THA-CoA + H2O2 in the compartment p. RCR11963 (EC 1.3.3.6), encoded by ACOX1 or ACOX3.
- delta2-THA-CoA + H2O → 3-hydroxy-THA-CoA in the compartment p. RCR11964 (EC 4.2.1.17), encoded by HADHA and ECI2 and EHHADH and ECI1.
- 3-hydroxy-THA-CoA + NAD+ → 3-keto-THA-CoA + H+ + NADH in the compartment p. RCR11965 (EC 1.1.1.35, 1.1.1.211), encoded by EHHADH and HSD17B4 and ACAA1.
- 3-keto-THA-CoA + CoA → (4Z,7Z,10Z,13Z,16Z,19Z)-docosahexaenoyl-CoA + acetyl-CoA in the compartment p. RCR11966 (EC 2.3.1.16), encoded by MYO5B and ACAA1.
- linolenoyl-CoA + malonyl-CoA → 3-oxoeicosa-cis,cis,cis-11,14,17-trienoyl-CoA + CO2 + CoA in the cytosol. RCR11975 (EC 2.3.1.199), encoded by ELOVL5 or ELOVL6 or ELOVL2 or ELOVL7 or ELOVL1 or ELOVL4 or ELOVL3.
- 3-oxoeicosa-cis,cis,cis-11,14,17-trienoyl-CoA + H+ + NADPH → (3S)-hydroxy-eicosa-cis,cis,cis-11,14,17-trienoyl-CoA + NADP+ in the cytosol. RCR11976 (EC 1.1.1.330), encoded by HSD17B12.
- (3S)-hydroxy-eicosa-cis,cis,cis-11,14,17-trienoyl-CoA → H2O + trans,cis,cis,cis-2,11,14,17-eicosatetraenoyl-CoA in the cytosol. RCR11977 (EC 4.2.1.134), encoded by HACD2 or HACD1 or HIGD2A or HACD4 or HACD3.
- H+ + NADPH + trans,cis,cis,cis-2,11,14,17-eicosatetraenoyl-CoA → (11Z,14Z,17Z)-eicosatrienoyl-CoA + NADP+ in the cytosol. RCR11978 (EC 1.3.1.93), encoded by TECR or TECRL.
- (11Z,14Z,17Z)-eicosatrienoyl-CoA + malonyl-CoA → 3-oxo-docosa-13,16,19-all-cis-trienoyl-CoA + CO2 + CoA in the cytosol. RCR11979 (EC 2.3.1.199), encoded by ELOVL5 or ELOVL6 or ELOVL2 or ELOVL7 or ELOVL1 or ELOVL4 or ELOVL3.
- 3-oxo-docosa-13,16,19-all-cis-trienoyl-CoA + H+ + NADPH → 3(S)-hydroxy-docosa-13,16,19-all-cis-trienoyl-CoA + NADP+ in the cytosol. RCR11980 (EC 1.1.1.330), encoded by HSD17B12.
- 3(S)-hydroxy-docosa-13,16,19-all-cis-trienoyl-CoA → H2O + trans,cis,cis,cis-2,13,16,19-docosatetraenoyl-CoA in the cytosol. RCR11981 (EC 4.2.1.134), encoded by HACD2 or HACD1 or HIGD2A or HACD4 or HACD3.
- H+ + NADPH + trans,cis,cis,cis-2,13,16,19-docosatetraenoyl-CoA → 13,16,19-docosatrienoyl-CoA + NADP+ in the cytosol. RCR11982 (EC 1.3.1.93), encoded by TECR or TECRL.